Primary bile acid biosynthesis in Lactiplantibacillus plantarum LP91
Subsystem of Lactobacillus plantarum LP91 (Tjmoutinho/Lactobacillus), a genome-scale metabolic model of Lactiplantibacillus plantarum LP91. It holds 6 reactions and 5 genes.
The model file names no subsystems; reactions are grouped by the subsystem or pathway that their identifiers have in BiGG, VMH, KEGG or MetaCyc, so a group may be only a fragment of its pathway.

1. chenodeoxycholoyltaurine amidohydrolase (rxn02796_c), EC 3.5.1.24, 3.5.1.74
   H2O + Taurochenodeoxycholate ⇌ Taurine + Chenodiol  (cytosol)
   Genes: 1403542_._3_._peg_._1497

2. Taurocholate amidohydrolase (rxn02015_c), EC 3.5.1.24
   H2O + Taurocholate ⇌ Taurine + Cholate  (cytosol)
   Genes: 1403542_._3_._peg_._1497

3. Glycocholate amidohydrolase (rxn04068_c), EC 3.5.1.24
   H2O + Glycocholate ⇌ Glycine + Cholate  (cytosol)
   Genes: 1403542_._3_._peg_._1497

4. Glycochenodeoxycholate amidohydrolase (rxn02795_c), EC 3.5.1.24
   H2O + Glycochenodeoxycholate ⇌ Glycine + Chenodiol  (cytosol)
   Genes: 1403542_._3_._peg_._1497

5. 3alpha,7alpha,12alpha-trihydroxy-5beta-cholanoyl-CoA:propanoyl-CoA C-acyltransferase (rxn02639_c), EC 2.3.1.176
   Propionyl-CoA + Choloyl-CoA ⇌ CoA + 3alpha,7alpha,12alpha-Trihydroxy-5beta-24-oxocholestanoyl-CoA  (cytosol)
   Genes: 1403542_._3_._peg_._1462 or 1403542_._3_._peg_._2007 or 1403542_._3_._peg_._2127 or 1403542_._3_._peg_._308

6. Propanoyl-CoA:acetyl-CoA C-acyltransferase (rxn14138_c), EC 2.3.1.176
   Propionyl-CoA + Chenodeoxycholoyl-CoA ⇌ CoA + 3alpha,7alpha-Dihydroxy-5beta-24-oxocholestanoyl-CoA  (cytosol)
   Genes: 1403542_._3_._peg_._1462 or 1403542_._3_._peg_._2007 or 1403542_._3_._peg_._2127 or 1403542_._3_._peg_._308